One subsystem of iCHO3K_cho_generic (LewisLabUCSD/iCHO3K), a genome-scale metabolic model of an organism or community that the file does not name: 1908 reactions and 1055 genes (part 1 of 11).

- H+ + thiosulfate + hydrogen cyanide <-> sulfurous acid + thiocyanate in the mitochondrion. thiosulfate cyanide transsulfurase, encoded by 100689314.
- thiosulfate + hydrogen cyanide <-> H+ + sulfite + thiocyanate in the mitochondrion. Cyanide sulfurtransferase, mitochondrial (EC 2.8.1.1), encoded by 100689314.
- pyruvate + H+ + lipoamide c8h15nos2 -> co2 + s-acetyldihydrolipoamide in the mitochondrion. Pyruvate dehydrogenase (lipoamide) (EC 1.2.4.1), encoded by 100750352 and (100774853 or 100772790) and 100774878.
- CoA + s-acetyldihydrolipoamide -> acetyl-coa + dihydrolipoamide c8h17nos2 in the mitochondrion. Pyruvate dehydrogenase (dihydrolipoamide acetyltransferase) (EC 2.3.1.12, 2.3.1.168), encoded by 100773493.
- CoA + 3-oxomyrist-7-enoyl coenzyme a <-> acetyl-coa + (5z)-dodecenoyl-coa in the mitochondrion. acetyl-CoA C-acyltransferase (n-7,C14:1), encoded by 100765829 or 100758239.
- CoA + 3-ketopalmitoleoyl-CoA <-> acetyl-coa + cis-7-tetradecenoyl-CoA in the mitochondrion. acetyl-CoA C-acyltransferase (n-9,C18:1), encoded by 100765829 or 100758239.
- acetyl-coa + atp c10h12n5o13p3 + bicarbonate -> H+ + adp c10h12n5o10p2 + phosphate + malonyl coa c24h33n7o19p3s in the mitochondrion. Acetyl-Coa carboxylase, beta isoform, encoded by 100753124.
- H+ + malonyl coa c24h33n7o19p3s -> acetyl-coa + co2 in the mitochondrion. Malonyl-CoA Decarboxylase, mitochondrial (EC 4.1.1.9), encoded by 100759191.
- acetyl-coa + acyl carrier protein -> CoA + acetyl-acp in the mitochondrion. Acetyl-CoA ACP transacylase (EC 2.3.1.-, 2.3.1.179, 2.3.1.180), encoded by 100770744.
- H+ + malonyl-[acyl-carrier protein] + acetyl-acp -> co2 + acetoacetyl-acp + acyl carrier protein in the mitochondrion. Acyl-[acyl-carrier-protein]:malonyl-[acyl-carrier-protein] C-acyltransferase (decarboxylating), encoded by 100769182.
- acyl carrier protein + malonyl coa c24h33n7o19p3s <-> CoA + malonyl-[acyl-carrier protein] in the mitochondrion. Malonyl-CoA-ACP transacylase, mitochondrial (EC 2.3.1.-, 2.3.1.0, 2.3.1.39), encoded by 100770744.
- H+ + malonyl-[acyl-carrier protein] + octanoyl-acp -> co2 + 3-oxodecanoyl-[acyl-carrier protein] + acyl carrier protein in the mitochondrion. 3-oxoacyl-[acyl-carrier-protein] synthase (n-C10:0), encoded by 100769182.
- H+ + NADPH + 3-oxodecanoyl-[acyl-carrier protein] -> NADP+ + (r)-3-hydroxydecanoyl-[acyl-carrier protein] in the mitochondrion. 3-oxoacyl-[acyl-carrier-protein] reductase (n-C10:0), encoded by 100758439.
- (r)-3-hydroxydecanoyl-[acyl-carrier protein] -> h2o + trans-dec-2-enoyl-[acyl-carrier protein] in the mitochondrion. 3-hydroxyacyl-[acyl-carrier-protein] dehydratase (n-C10:0), encoded by 100769100.
- H+ + NADPH + trans-dec-2-enoyl-[acyl-carrier protein] -> NADP+ + decanoyl-acp in the mitochondrion. enoyl-[acyl-carrier-protein] reductase (NADPH) (n-C10:0), encoded by 100767445.
- H+ + malonyl-[acyl-carrier protein] + decanoyl-acp -> co2 + 3-oxododecanoyl-[acyl-carrier protein] + acyl carrier protein in the mitochondrion. 3-oxoacyl-[acyl-carrier-protein] synthase (n-C12:0), encoded by 100769182.
- H+ + NADPH + 3-oxododecanoyl-[acyl-carrier protein] -> NADP+ + (r)-3-hydroxydodecanoyl-[acyl-carrier protein] in the mitochondrion. 3-oxoacyl-[acyl-carrier-protein] reductase (n-C12:0), encoded by 100758439.
- (r)-3-hydroxydodecanoyl-[acyl-carrier protein] -> h2o + trans-dodec-2-enoyl-[acyl-carrier protein] in the mitochondrion. 3-hydroxyacyl-[acyl-carrier-protein] dehydratase (n-C12:0), encoded by 100769100.
- H+ + NADPH + trans-dodec-2-enoyl-[acyl-carrier protein] -> NADP+ + dodecanoyl-acp (n-c12:0acp) in the mitochondrion. enoyl-[acyl-carrier-protein] reductase (NADPH) (n-C12:0), encoded by 100767445.
- H+ + malonyl-[acyl-carrier protein] + dodecanoyl-acp (n-c12:0acp) -> co2 + 3-oxotetradecanoyl-[acyl-carrier protein] + acyl carrier protein in the mitochondrion. 3-oxoacyl-[acyl-carrier-protein] synthase (n-C14:0), encoded by 100769182.
- H+ + NADPH + 3-oxotetradecanoyl-[acyl-carrier protein] -> NADP+ + (r)-3-hydroxytetradecanoyl-[acyl-carrier protein] in the mitochondrion. 3-oxoacyl-[acyl-carrier-protein] reductase (n-C14:0), encoded by 100758439.
- (r)-3-hydroxytetradecanoyl-[acyl-carrier protein] -> h2o + trans-tetradec-2-enoyl-[acyl-carrier protein] in the mitochondrion. 3-hydroxyacyl-[acyl-carrier-protein] dehydratase (n-C14:0), encoded by 100769100.
- H+ + NADPH + trans-tetradec-2-enoyl-[acyl-carrier protein] -> NADP+ + myristoyl-acp (n-c14:0acp) in the mitochondrion. enoyl-[acyl-carrier-protein] reductase (NADPH) (n-C14:0), encoded by 100767445.
- H+ + malonyl-[acyl-carrier protein] + butyryl-acp (n-c4:0acp) -> co2 + 3-oxohexanoyl-[acyl-carrier protein] + acyl carrier protein in the mitochondrion. 3-oxoacyl-[acyl-carrier-protein] synthase (n-C6:0), encoded by 100769182.
- H+ + NADPH + 3-oxohexanoyl-[acyl-carrier protein] -> NADP+ + (r)-3-hydroxyhexanoyl-[acyl-carrier protein] in the mitochondrion. 3-oxoacyl-[acyl-carrier-protein] reductase (n-C6:0), encoded by 100758439.
- (r)-3-hydroxyhexanoyl-[acyl-carrier protein] -> h2o + trans-hex-2-enoyl-[acyl-carrier protein] in the mitochondrion. 3-hydroxyacyl-[acyl-carrier-protein] dehydratase (n-C6:0), encoded by 100769100.
- H+ + NADPH + trans-hex-2-enoyl-[acyl-carrier protein] -> NADP+ + hexanoyl-acp (n-c6:0acp) in the mitochondrion. enoyl-[acyl-carrier-protein] reductase (NADPH) (n-C6:0), encoded by 100767445.
- H+ + malonyl-[acyl-carrier protein] + hexanoyl-acp (n-c6:0acp) -> co2 + 3-oxooctanoyl-[acyl-carrier protein] + acyl carrier protein in the mitochondrion. 3-oxoacyl-[acyl-carrier-protein] synthase (n-C8:0), encoded by 100769182.
- H+ + NADPH + 3-oxooctanoyl-[acyl-carrier protein] -> NADP+ + (r)-3-hydroxyoctanoyl-[acyl-carrier protein] in the mitochondrion. 3-oxoacyl-[acyl-carrier-protein] reductase (n-C8:0), encoded by 100758439.
- (r)-3-hydroxyoctanoyl-[acyl-carrier protein] -> h2o + trans-Oct-2-enoyl-[acyl-carrier protein] in the mitochondrion. 3-hydroxyacyl-[acyl-carrier-protein] dehydratase (n-C8:0), encoded by 100769100.
- H+ + NADPH + trans-Oct-2-enoyl-[acyl-carrier protein] -> NADP+ + octanoyl-acp in the mitochondrion. enoyl-[acyl-carrier-protein] reductase (NADPH) (n-C8:0), encoded by 100767445.
- 9 H+ + 3 NADH + 3 NADPH + 3 malonyl-[acyl-carrier protein] + acetyl-acp -> 3 h2o + 3 NAD+ + 3 co2 + 3 NADP+ + octanoyl-acp + 3 acyl carrier protein in the mitochondrion. fatty acyl-coa synthase (n-C8:0ACP) mitochondrial, lumped reaction, encoded by 100769182 and 100758439 and 100769100 and 100766230 and 100767445.
- H+ + NADPH + acetoacetyl-acp -> NADP+ + (r)-3-hydroxybutanoyl-[acyl-carrier protein] in the mitochondrion. 3-oxoacyl-[acyl-carrier-protein] reductase (n-C4:0), encoded by 100758439.
- (r)-3-hydroxybutanoyl-[acyl-carrier protein] -> h2o + but-2-enoyl-[acyl-carrier protein] in the mitochondrion. 3-hydroxyacyl-[acyl-carrier-protein] dehydratase (n-C4:0), encoded by 100769100.
- H+ + NADPH + but-2-enoyl-[acyl-carrier protein] -> NADP+ + butyryl-acp (n-c4:0acp) in the mitochondrion. enoyl-[acyl-carrier-protein] reductase (NADPH) (n-C4:0), encoded by 100767445.
- acetyl-coa + 4z,7z,10z-hexadecatrienoyl coenzyme a <-> CoA + 3-oxo-(6Z,9Z,12Z,15Z)-ocatadecatetraenoyl-CoA in the mitochondrion. Acetyl Coenzyme A C-Acyltransferase, encoded by 100765829.
- CoA + 3-oxo-(6Z,9Z,12Z,15Z)-ocatadecatetraenoyl-CoA -> acetyl-coa + 4z,7z,10z-hexadecatrienoyl coenzyme a in the mitochondrion. acetyl-CoA C-acyltransferase (n-6,C18:3), encoded by 100765829 or 100758239.
- FAD + 4z,7z,10z-hexadecatrienoyl coenzyme a -> FADH2 + (2Z,4Z,7Z,10Z)-hexadecatetraenoyl-CoA in the mitochondrion. acyl-CoA dehydrogenase (n-6,C16:3), encoded by 100759026 or 100767527 or 100770943.
- H+ + NADPH + (2Z,4Z,7Z,10Z)-hexadecatetraenoyl-CoA <-> NADP+ + 3z,7z,10z-hexadecatrienoyl coenzyme a in the mitochondrion. 2,4 Dienoyl-CoA reductase (n-6,C16:3), encoded by 100753128.
- trans,cis,cis-2,7,10-hexadecatrienoyl-coa <-> 3z,7z,10z-hexadecatrienoyl coenzyme a in the mitochondrion. Dodecenoyl-CoA isomerase (n-6,C16:3), encoded by 100763456 or 100774222.
- H+ + NADPH + (2E,4Z,7Z,10Z)-hexadecatetraenoyl-CoA <-> NADP+ + 3z,7z,10z-hexadecatrienoyl coenzyme a in the mitochondrion. 2, 4-Dienoyl Coenzyme A Reductase (NADPH), encoded by 100753128 or 100759323.
- H+ + NADPH + (2Z,4Z,7Z,10Z)-hexadecatetraenoyl-CoA -> NADP+ + 3,7,10-hexadecatrienoyl coenzyme a in the mitochondrion. Fatty Acid Beta Oxidation (C16:4->C16:3), Mitochondrial, encoded by 100753128.
- 3,7,10-hexadecatrienoyl coenzyme a -> 2,7,10-hexadecatrienoyl coenzyme a in the mitochondrion. Isomerization (C16:3), Mitochondrial, encoded by 100774222.
- h2o + CoA + NAD+ + 2,7,10-hexadecatrienoyl coenzyme a -> acetyl-coa + H+ + NADH + cis,cis-myristo-5,8-dienoyl coenzyme a in the mitochondrion. Fatty Acid Beta Oxidation (C16:3->C14:2), Mitochondrial, encoded by 100757947 and 100758239.
- CoA + 3-oxo-cis-8-tetradecenoyl coenzyme a <-> acetyl-coa + cis-6-dodecenoyl coenzyme a in the mitochondrion. Acetyl Coenzyme A C-Acyltransferase, encoded by 100765829 or 100758239 or 100757558.
- o2 + cis-6-dodecenoyl coenzyme a -> hydrogen peroxide + (2-trans,6-cis)-dodeca-2,6-dienoyl-CoA in the mitochondrion. Acyl Coenzyme A Oxidase, encoded by 100689199.
- (2-trans,6-cis)-dodeca-2,6-dienoyl-CoA <-> cis,cis-3,6-dodecadienoyl coenzyme a in the mitochondrion. Dodecenoyl-CoA isomerase (n-6,C14:2), encoded by 100763456 or 100774222.
- h2o + CoA + NAD+ + cis,cis-3,6-dodecadienoyl coenzyme a -> acetyl-coa + H+ + NADH + 4-cis-decenoyl-coa (c10:1 fatty acyl-coa, derived from c18:2) in the mitochondrion. Beta oxidation of long chain fatty acid, encoded by (100774222 or 100773350) and (100754654 or 100761491) and 100757947 and (100765829 or 100758239).
- CoA + 3-oxo-4(r),8-dimethyl-nonanoyl-coa <-> acetyl-coa + 2(r),6-dimethyl-heptanoyl coenzyme a in the mitochondrion. Acetyl Coenzyme A C-Acyltransferase, encoded by 100765829 or 100758239 or 100757558.
- 2(s),6-dimethyl-heptanoyl coenzyme a <-> 2(r),6-dimethyl-heptanoyl coenzyme a in the mitochondrion. Alpha-Methylacyl Coenzyme A Racemase, encoded by 100758278.
- CoA + 3-oxo-4-methyl-pentanoyl coenzyme a <-> acetyl-coa + isobutyryl-coa in the mitochondrion. Acetyl Coenzyme A C-Acyltransferase, encoded by 100765829 or 100758239 or 100757558.
- CoA + 3-oxo-10(r)-hydroxy-octadeca-6e,8e,12z-trienoate <-> acetyl-coa + 8(r)-hydroxy-hexadeca-4e,6e,10z-trienoate in the mitochondrion. Acetyl Coenzyme A C-Acyltransferase, encoded by 100765829 or 100758239 or 100757558.
- o2 + 8(r)-hydroxy-hexadeca-4e,6e,10z-trienoate -> hydrogen peroxide + 8(r)-hydroxy-hexadeca-2e,4e,6e,10z-tetraenoate in the mitochondrion. Acyl Coenzyme A Oxidase, encoded by 100689199.
- H+ + NADPH + 8(r)-hydroxy-hexadeca-2e,4e,6e,10z-tetraenoate <-> NADP+ + 8(r)-hydroxy-hexadeca-2e,6e,10z-trienoate in the mitochondrion. 2,4-Dienoyl Coenzyme A Reductase (NADPH), encoded by 100753128.
- h2o + 8(r)-hydroxy-hexadeca-2e,6e,10z-trienoate <-> 3(s),8(r)-dihydroxy-6e,10z-hexadecadienoate in the mitochondrion. Enoyl Coenzyme A Hydratase, encoded by 100754654 or 100757947 or 100754698.
- NAD+ + 3(s),8(r)-dihydroxy-6e,10z-hexadecadienoate <-> H+ + NADH + 3-oxo-8(r)-hydroxy-hexadeca-6e,10z-dienoate in the mitochondrion. 3-Hydroxyacyl Coenzyme A Dehydrogenase, encoded by 100757947 or 100754698 or 100761491 or 100757689 or 100758239.
- CoA + 3-oxo-8(r)-hydroxy-hexadeca-6e,10z-dienoate <-> acetyl-coa + 6(r)-hydroxy-tetradeca-4e,8z-dienoate in the mitochondrion. Acetyl Coenzyme A C-Acyltransferase, encoded by 100765829 or 100758239 or 100757558.
- o2 + 6(r)-hydroxy-tetradeca-4e,8z-dienoate -> hydrogen peroxide + 6(r)-hydroxy-tetradeca-2e,4e,8z-trienoate in the mitochondrion. Acyl Coenzyme A Oxidase, encoded by 100689199.
- H+ + NADPH + 6(r)-hydroxy-tetradeca-2e,4e,8z-trienoate <-> NADP+ + 6(r)-hydroxy-tetradeca-2e,8z-dienoate in the mitochondrion. 2,4-Dienoyl Coenzyme A Reductase (NADPH), encoded by 100753128.
- h2o + 6(r)-hydroxy-tetradeca-2e,8z-dienoate <-> 3(s),6(r)-dihydroxy-tetradec-8z-enoate in the mitochondrion. Enoyl Coenzyme A Hydratase, encoded by 100754654 or 100757947 or 100754698.
- NAD+ + 3(s),6(r)-dihydroxy-tetradec-8z-enoate <-> H+ + NADH + 3-oxo-6(r)-hydroxy-tetradec-8-cis-enoate in the mitochondrion. 3-Hydroxyacyl Coenzyme A Dehydrogenase, encoded by 100757947 or 100754698 or 100761491 or 100757689 or 100758239.
- CoA + 3-oxo-6(r)-hydroxy-tetradec-8-cis-enoate <-> acetyl-coa + 4(r)-hydroxy-dodec-6z-enoate in the mitochondrion. Acetyl Coenzyme A C-Acyltransferase, encoded by 100765829 or 100758239 or 100757558.
- CoA + 3-oxo-8(s)-hydroxy-hexadeca-6e,10z-dienoate <-> acetyl-coa + 6(s)-hydroxy-tetradeca-4e,8z-dienoate in the mitochondrion. Acetyl Coenzyme A C-Acyltransferase, encoded by 100765829 or 100758239 or 100757558.
- o2 + 6(s)-hydroxy-tetradeca-4e,8z-dienoate -> hydrogen peroxide + 6(s)-hydroxy-tetradeca-2e,4e,8z-trienoate in the mitochondrion. Acyl Coenzyme A Oxidase, encoded by 100689199.
- H+ + NADPH + 6(s)-hydroxy-tetradeca-2e,4e,8z-trienoate <-> NADP+ + 6(s)-hydroxy-tetradeca-2e,8z-dienoate in the mitochondrion. 2,4-Dienoyl Coenzyme A Reductase (NADPH), encoded by 100753128.
- h2o + 6(s)-hydroxy-tetradeca-2e,8z-dienoate <-> 3(s),6(s)-dihydroxy-tetradec-8z-enoate in the mitochondrion. Enoyl Coenzyme A Hydratase, encoded by 100754654 or 100757947 or 100754698.
- NAD+ + 3(s),6(s)-dihydroxy-tetradec-8z-enoate <-> H+ + NADH + 3-oxo-6(s)-hydroxy-tetradec-8z-enoate in the mitochondrion. 3-Hydroxyacyl Coenzyme A Dehydrogenase, encoded by 100757947 or 100754698 or 100761491 or 100757689 or 100758239.
- CoA + 3-oxo-6(s)-hydroxy-tetradec-8z-enoate <-> acetyl-coa + 4(s)-hydroxy-dodec-6z-enoate in the mitochondrion. Acetyl Coenzyme A C-Acyltransferase, encoded by 100765829 or 100758239 or 100757558.
- CoA + 3-oxo-10(s)-hydroxy-octadeca-6e,8e,12z-trienoate <-> acetyl-coa + 8(s)-hydroxy-hexadeca-4e,6e-10z-trienoate in the mitochondrion. Acetyl Coenzyme A C-Acyltransferase, encoded by 100765829 or 100758239 or 100757558.
- o2 + 8(s)-hydroxy-hexadeca-4e,6e-10z-trienoate -> hydrogen peroxide + 8(s)-hydroxy-hexadeca-2e,4e,6e,10z-tetraenoate in the mitochondrion. Acyl Coenzyme A Oxidase, encoded by 100689199.
- H+ + NADPH + 8(s)-hydroxy-hexadeca-2e,4e,6e,10z-tetraenoate <-> NADP+ + 8(s)-hydroxy-hexadeca-2e,6e,10z-trienoate in the mitochondrion. 2,4-Dienoyl Coenzyme A Reductase (NADPH), encoded by 100753128.
- h2o + 8(s)-hydroxy-hexadeca-2e,6e,10z-trienoate <-> 3(s),8(s)-dihydroxy-6e,10z-hexadecadienoate in the mitochondrion. Enoyl Coenzyme A Hydratase, encoded by 100754654 or 100757947 or 100754698.
- NAD+ + 3(s),8(s)-dihydroxy-6e,10z-hexadecadienoate <-> H+ + NADH + 3-oxo-8(s)-hydroxy-hexadeca-6e,10z-dienoate in the mitochondrion. 3-Hydroxyacyl Coenzyme A Dehydrogenase, encoded by 100757947 or 100754698 or 100761491 or 100757689 or 100758239.
- h2o + CoA + NAD+ + NADPH + FAD + 4-cis-decenoyl-coa (c10:1 fatty acyl-coa, derived from c18:2) -> acetyl-coa + NADH + NADP+ + FADH2 + octanoyl-coa (n-c8:0coa) in the mitochondrion. Beta oxidation of fatty acid, encoded by 100763159 or 100759026 or (100767527 and 100757947 and 100758239 and 100753128 and 100774222) or 100773350 or 100763456.
- H+ + NADPH + (2e)-octenoyl coenzyme a <-> NADP+ + octanoyl-coa (n-c8:0coa) in the mitochondrion. Trans-2-enoyl-CoA reductase (NADPH) (C8:0) (EC 1.3.1.38, 1.3.1.8), encoded by 100767445.
- h2o + octanoyl-coa (n-c8:0coa) -> CoA + H+ + octanoate (n-c8:0) in the mitochondrion. mitochondrial acyl-CoA thioesterase (C8:0), encoded by 100755154 or 100769809 or 100758652.
- CoA + atp c10h12n5o13p3 + octanoate (n-c8:0) -> amp c10h12n5o7p + diphosphate + octanoyl-coa (n-c8:0coa) in the mitochondrion. fatty-acid--CoA ligase (n-C8:0), mitochondrial, encoded by 100767739 or 100767354 or 100751305 or 100768417.
- h2o + CoA + NAD+ + FAD + octanoyl-coa (n-c8:0coa) -> acetyl-coa + H+ + NADH + FADH2 + hexanoyl-coa (n-c6:0coa) in the mitochondrion. Fatty Acid Beta Oxidation (C8->C6), Mitochondrial, encoded by 100763159 and 100754654 and 100761491 and 100765829.
- hexanoyl-coa (n-c6:0coa) [mitochondrion] -> hexanoyl coenzyme a (n-c6:0coenzyme a) [cytosol]. Transport of Hexanoyl Coenzyme A (N-C6:0CoA) from Mitochondria into Cytosol, encoded by 100761641.
- hexanoyl coenzyme a (n-c6:0coenzyme a) + l-carnitine <-> CoA + hexanoyl carnitine in the cytosol. Production of Hexanoylcarnitine, encoded by 100762166 or 100770034 or 100767138.
- atp c10h12n5o13p3 + CoA + caproic acid <-> amp c10h12n5o7p + diphosphate + hexanoyl coenzyme a (n-c6:0coenzyme a) in the cytosol. Butyrate Coenzyme A Ligase, encoded by 100751305 or 100767739 or 100755162 or 100767354 or 100755056.
- FAD + hexanoyl-coa (n-c6:0coa) -> FADH2 + trans-hex-2-enoyl-coa in the mitochondrion. acyl-CoA dehydrogenase (n-C6:0), encoded by 100774097 or 100763159 or 100766828 or 100759026.
- h2o + trans-hex-2-enoyl-coa <-> (S)-3-Hydroxyhexanoyl-CoA in the mitochondrion. 3-hydroxyacyl-CoA dehydratase (n-C6:0), encoded by 100757947.
- NAD+ + (S)-3-Hydroxyhexanoyl-CoA -> H+ + NADH + 3-oxohexanoyl-coa in the mitochondrion. 3-hydroxyacyl-CoA dehydrogenase (n-C6:0), encoded by 100757947 or 100754698 or 100761491 or 100757689 or 100758239.
- CoA + 3-oxohexanoyl-coa -> acetyl-coa + butanoyl-coa in the mitochondrion. acetyl-CoA C-acyltransferase (n-C6:0), encoded by 100765829 or 100758239 or 100757558.
- l-carnitine [cytosol] + butanoyl-coa [mitochondrion] -> l-carnitine [mitochondrion] + butanoyl-coa [cytosol]. Facilitated diffusion, no gene assigned.
- atp c10h12n5o13p3 + CoA + butyrate (n-c4:0) <-> amp c10h12n5o7p + diphosphate + butanoyl-coa in the cytosol. Carboxylic Acid:Coa Ligase (AMP-Forming), encoded by 100751305 or 100767739 or 100755162.
- CoA + tetradecanoylcarnitine <-> l-carnitine + tetradecanoyl-coa (n-c14:0coa) in the mitochondrion. Carnitine O-Acetyltransferase, encoded by 100762198 or 100766757.
- l-carnitine [mitochondrion] + Hexadecenoyl carnitine [cytosol] <-> l-carnitine [cytosol] + Hexadecenoyl carnitine [mitochondrion]. (9Z)-hexadecenoyl-l-carnitine:carnitine antiport (Cytosol to mitochondira), no gene assigned.
- adrenyl coenzyme a + l-carnitine <-> CoA + Docosa-4,7,10,13,16-pentaenoyl carnitine in the cytosol. carnitine O-palmitoyltransferase, encoded by 100767138 or 100770034 or 100762166.
- Docosa-4,7,10,13,16-pentaenoyl carnitine [cytosol] -> Docosa-4,7,10,13,16-pentaenoyl carnitine [mitochondrion]. transport into the mitochondria (carnitine), encoded by 100765000.
- CoA + Docosa-4,7,10,13,16-pentaenoyl carnitine -> l-carnitine + adrenyl coenzyme a in the mitochondrion. carnitine transferase, encoded by 100766757.
- FAD + adrenyl coenzyme a -> FADH2 + 2e,7z,10z,13z,16z-docosapentaenoyl-coa in the mitochondrion. acyl-CoA dehydrogenase (n-6,C22:4), encoded by 100767527.
- h2o + 2e,7z,10z,13z,16z-docosapentaenoyl-coa <-> 3(s)-hydroxy-cis-15-tetracosaenoyl-coa in the mitochondrion. 3-hydroxyacyl-CoA dehydratase (n-6,C22:4), encoded by 100757947.
- NAD+ + 3(s)-hydroxy-cis-15-tetracosaenoyl-coa -> H+ + NADH + 3-oxo-cis-15-tetracosaenoyl-coa in the mitochondrion. 3-hydroxyacyl-CoA dehydrogenase (n-6,C22:4), encoded by 100757947.
- CoA + 3-oxo-cis-15-tetracosaenoyl-coa -> acetyl-coa + c20:4-coa in the mitochondrion. acetyl-CoA C-acyltransferase (n-6,C22:4), encoded by 100765829 or 100758239.
- FAD + c20:4-coa -> FADH2 + 2-trans-cis,cis,cis,cis-4,8,11,14-eicosapentaenoyl-coa in the mitochondrion. acyl-CoA dehydrogenase (n-6,C20:4), encoded by 100767527.
- h2o + 2-trans-cis,cis,cis,cis-4,8,11,14-eicosapentaenoyl-coa <-> (S)-3-hyroxy-(5Z,8Z,11Z,14Z)-eicosatetraenoyl-CoA in the mitochondrion. 3-hydroxyacyl-CoA dehydratase (n-6,C20:4), encoded by 100757947.
- NAD+ + (S)-3-hyroxy-(5Z,8Z,11Z,14Z)-eicosatetraenoyl-CoA -> H+ + NADH + 3-oxo-(5Z,8Z,11Z,14Z)-eicosatetraenoyl-CoA in the mitochondrion. 3-hydroxyacyl-CoA dehydrogenase (n-6,C20:4), encoded by 100757947.
- CoA + 3-oxo-(5Z,8Z,11Z,14Z)-eicosatetraenoyl-CoA -> acetyl-coa + (3Z,6Z,9Z,12Z)-octadecatetraenoyl-CoA in the mitochondrion. acetyl-CoA C-acyltransferase (n-6,C20:4), encoded by 100765829 or 100758239.
- (3Z,6Z,9Z,12Z)-octadecatetraenoyl-CoA <-> (2Z,6Z,9Z,12Z)-octadecatetraenoyl-CoA in the mitochondrion. Dodecenoyl-CoA isomerase (n-3,C18:4), encoded by 100763456 or 100774222.
- h2o + (2Z,6Z,9Z,12Z)-octadecatetraenoyl-CoA <-> (S)-3-hydroxy-(6Z,9Z,12Z,15Z)-ocatadecatetraenoyl-CoA in the mitochondrion. 3-hydroxyacyl-CoA dehydratase (n-6,C18:3), encoded by 100757947.
- h2o + (2Z,6Z,9Z,12Z,15Z)-octadecapentenoyl-CoA <-> (S)-3-hydroxy-(6Z,9Z,12Z,15Z)-ocatadecatetraenoyl-CoA in the mitochondrion. 3-hydroxyacyl-CoA dehydratase (n-3,C18:4), encoded by 100757947.
- NAD+ + (S)-3-hydroxy-(6Z,9Z,12Z,15Z)-ocatadecatetraenoyl-CoA -> H+ + NADH + 3-oxo-(6Z,9Z,12Z,15Z)-ocatadecatetraenoyl-CoA in the mitochondrion. 3-hydroxyacyl-CoA dehydrogenase (n-6,C18:3), encoded by 100757947.
- CoA + 3-oxo-(6Z,9Z,12Z,15Z)-ocatadecatetraenoyl-CoA -> acetyl-coa + (4Z,7Z,10Z,13Z)-hexadecatetraenoyl-CoA in the mitochondrion. acetyl-CoA C-acyltransferase (n-3,C18:4), encoded by 100765829 or 100758239.
- h2o + CoA + NAD+ + NADPH + FAD + (4Z,7Z,10Z,13Z)-hexadecatetraenoyl-CoA -> acetyl-coa + NADH + NADP+ + FADH2 + cis,cis,cis-5,8,11-tetradecatrienoyl-coa in the mitochondrion. Beta oxidation of fatty acid, encoded by (100767527 or 100759026) and (100754654 or 100761491 or 100757947) and (100765829 or 100758239) and (100774222 or 100773350) and (100774222 or 100773350 or 100763456).
- FAD + cis,cis,cis-5,8,11-tetradecatrienoyl-coa -> FADH2 + (2Z,5Z,8Z,11Z)-tetradecatetraenoyl-CoA in the mitochondrion. acyl-CoA dehydrogenase (n-3,C14:3), encoded by 100763159 or 100759026.
- h2o + (2Z,5Z,8Z,11Z)-tetradecatetraenoyl-CoA <-> (S)-3-hydroxy-(5Z,8Z,11Z)-tetradecatrienoyl-CoA in the mitochondrion. 3-hydroxyacyl-CoA dehydratase (n-3,C14:3), encoded by 100757947.
- NAD+ + (S)-3-hydroxy-(5Z,8Z,11Z)-tetradecatrienoyl-CoA -> H+ + NADH + 3-oxo-(5Z,8Z,11Z)-tetradecatrienoyl-CoA in the mitochondrion. 3-hydroxyacyl-CoA dehydrogenase (n-3,C14:3), encoded by 100757947.
- CoA + 3-oxo-(5Z,8Z,11Z)-tetradecatrienoyl-CoA -> acetyl-coa + cis,cis,cis-3,6,9-dodecatrienoyl-coa in the mitochondrion. acetyl-CoA C-acyltransferase (n-3,C14:3), encoded by 100765829 or 100758239.
- cis,cis,cis-3,6,9-dodecatrienoyl-coa <-> (2e,6z,9z)-dodecatrienoyl-coa in the mitochondrion. Dodecenoyl-CoA isomerase (n-3,C12:3), encoded by 100763456 or 100774222.
- h2o + (2e,6z,9z)-dodecatrienoyl-coa <-> (S)-3-hydroxy-(6Z,9Z)-dodecadienoyl-CoA in the mitochondrion. 3-hydroxyacyl-CoA dehydratase (n-3,C12:3), encoded by 100757947.
- NAD+ + (S)-3-hydroxy-(6Z,9Z)-dodecadienoyl-CoA -> H+ + NADH + (S)-3-hydroxy-(6Z,9Z)-dodecadienoyl-CoA in the mitochondrion. 3-hydroxyacyl-CoA dehydrogenase (n-3,C12:3), encoded by 100757947.
- CoA + (S)-3-hydroxy-(6Z,9Z)-dodecadienoyl-CoA -> acetyl-coa + (4z,7z)-decadienoyl-coa in the mitochondrion. acetyl-CoA C-acyltransferase (n-3,C12:3), encoded by 100765829 or 100758239.
- FAD + (4z,7z)-decadienoyl-coa -> FADH2 + 2-trans-4-cis-7-cis-decatrienoyl-coa in the mitochondrion. acyl-CoA dehydrogenase (n-3,C10:2), encoded by 100759026 or 100767527 or 100770943.
- H+ + NADPH + 2-trans-4-cis-7-cis-decatrienoyl-coa <-> NADP+ + (3z,7z)-decadienoyl-coa in the mitochondrion. 2,4 Dienoyl-CoA reductase (n-3,C10:2), encoded by 100753128.
- 2-trans-7-cis-decadienoyl-coa <-> (3z,7z)-decadienoyl-coa in the mitochondrion. Dodecenoyl-CoA isomerase (n-3,C10:2), encoded by 100763456 or 100774222.
- FAD + (4Z,7Z,10Z,13Z)-hexadecatetraenoyl-CoA -> FADH2 + (2Z,4Z,7Z,10Z,13Z)-hexadecapentenoyl-CoA in the mitochondrion. acyl-CoA dehydrogenase (n-3,C16:4), encoded by 100759026 or 100767527 or 100770943.
- H+ + NADPH + (2Z,4Z,7Z,10Z,13Z)-hexadecapentenoyl-CoA <-> NADP+ + (3Z,7Z,10Z,13Z)-hexadecatetraenoyl-CoA in the mitochondrion. 2,4 Dienoyl-CoA reductase (n-3,C16:4), encoded by 100753128.
- 2,7,10,13-hexadecatetraenoyl coenzyme a <-> (3Z,7Z,10Z,13Z)-hexadecatetraenoyl-CoA in the mitochondrion. Dodecenoyl-CoA isomerase (n-3,C16:4), encoded by 100763456 or 100774222.
- h2o + CoA + NAD+ + (2Z,6Z,9Z,12Z)-octadecatetraenoyl-CoA -> acetyl-coa + H+ + NADH + 4,7,10-hexadecatrienoyl coenzyme a in the mitochondrion. Fatty Acid Beta Oxidation (C18:4->C16:3), Mitochondrial, encoded by 100757947 and 100758239.
- FAD + 4,7,10-hexadecatrienoyl coenzyme a -> FADH2 + (2Z,4Z,7Z,10Z)-hexadecatetraenoyl-CoA in the mitochondrion. Fatty Acid Beta Oxidation (C16:3->C16:4), Mitochondrial, encoded by 100767527 or 100759026.
- h2o + CoA + NAD+ + (3Z,6Z,9Z,12Z)-octadecatetraenoyl-CoA -> acetyl-coa + H+ + NADH + 4z,7z,10z-hexadecatrienoyl coenzyme a in the mitochondrion. Beta oxidation of long chain fatty acid, encoded by (100759026 or 100767527) and 100757947 and 100758239.
- h2o + CoA + NAD+ + NADPH + FAD + 4z,7z,10z-hexadecatrienoyl coenzyme a -> acetyl-coa + NADH + NADP+ + FADH2 + cis,cis-myristo-5,8-dienoyl coenzyme a in the mitochondrion. Beta oxidation of long chain fatty acid, encoded by (100767527 or 100759026) and (100754654 or 100761491 or 100757947) and (100765829 or 100758239) and (100774222 or 100773350).
- h2o + CoA + NAD+ + FAD + cis,cis-myristo-5,8-dienoyl coenzyme a -> acetyl-coa + H+ + NADH + FADH2 + cis,cis-3,6-dodecadienoyl coenzyme a in the mitochondrion. Fatty Acid Beta Oxidation (C14:2->C12:2), Mitochondrial, encoded by 100767527 and 100757947 and 100758239.
- cis,cis-3,6-dodecadienoyl coenzyme a -> 2,6-dodecadienoyl coenzyme a in the mitochondrion. Isomerization (C12:2), Mitochondrial, encoded by 100774222.
- h2o + CoA + NAD+ + 2,6-dodecadienoyl coenzyme a -> acetyl-coa + H+ + NADH + 4-cis-decenoyl-coa (c10:1 fatty acyl-coa, derived from c18:2) in the mitochondrion. Fatty Acid Beta Oxidation (C12:2->C10:1), Mitochondrial, encoded by (100754654 or 100761491) and 100757947 and (100765829 or 100758239).
- FAD + 4-cis-decenoyl-coa (c10:1 fatty acyl-coa, derived from c18:2) -> FADH2 + 2-trans-4-cis-decadienoyl-coa in the mitochondrion. acyl-CoA dehydrogenase (n-6,C10:1), encoded by 100759026 or 100767527 or 100770943.
- H+ + NADPH + 2-trans-4-cis-decadienoyl-coa <-> NADP+ + trans-3-decenoyl-CoA in the mitochondrion. 2,4 Dienoyl-CoA reductase (n-6,C10:1), encoded by 100753128.
- h2o + CoA + NAD+ + trans-3-decenoyl-CoA -> acetyl-coa + H+ + NADH + octanoyl-coa (n-c8:0coa) in the mitochondrion. Beta oxidation fatty acid, encoded by (100774222 or 100773350 or 100763456) and 100757947 and 100758239.
- FAD + octanoyl-coa (n-c8:0coa) -> FADH2 + (2e)-octenoyl coenzyme a in the mitochondrion. acyl-CoA dehydrogenase (n-C8:0), encoded by 100763159 or 100759026.
- NADP+ + octanoyl-coa (n-c8:0coa) <-> H+ + NADPH + (2e)-octenoyl coenzyme a in the mitochondrion. Trans-Oct-2-Enoyl Coenzyme A Reductase, encoded by 100757202 or 100767445.
- h2o + (2e)-octenoyl coenzyme a <-> (s)-3-hydroxyoctanoyl-coa in the mitochondrion. 3-hydroxyacyl-CoA dehydratase (n-C8:0), encoded by 100757947.
- NAD+ + (s)-3-hydroxyoctanoyl-coa -> H+ + NADH + 3-oxo-octanoyl coenzyme a in the mitochondrion. 3-hydroxyacyl-CoA dehydrogenase (n-C8:0), encoded by 100757947 or 100754698 or 100761491 or 100757689 or 100758239.
- CoA + 3-oxo-octanoyl coenzyme a -> acetyl-coa + hexanoyl-coa (n-c6:0coa) in the mitochondrion. acetyl-CoA C-acyltransferase (n-C8:0), encoded by 100765829 or 100758239 or 100757558.
- H+ + NADPH + trans-hex-2-enoyl-coa <-> NADP+ + hexanoyl-coa (n-c6:0coa) in the mitochondrion. Trans-Hex-2-Enoyl Coenzyme A Reductase, encoded by 100757202 or 100767445.
- ubiquinone-10 + hexanoyl-coa (n-c6:0coa) <-> ubiquinol-10 + trans-hex-2-enoyl-coa in the mitochondrion. Acyl-CoA Oxidase, encoded by 100767060 or 100689199.
- trans-hex-2-enoyl-coa <-> 3-hexenoyl coenzyme a in the mitochondrion. Dodecenoyl-CoA isomerase (n-3,C8:1), encoded by 100763456 or 100774222.
- h2o + CoA + NAD+ + 3-hexenoyl coenzyme a -> acetyl-coa + H+ + NADH + butanoyl-coa in the mitochondrion. Beta oxidation of fatty acid, encoded by (100774222 or 100773350 or 100763456) and 100757947 and 100758239.
- ubiquinone-10 + butanoyl-coa -> ubiquinol-10 + crotonoyl-coa in the mitochondrion. Acyl-CoA Oxidase, encoded by 100767060 or 100689199.
- ubiquinone-10 + octanoyl-coa (n-c8:0coa) -> ubiquinol-10 + (2e)-octenoyl coenzyme a in the mitochondrion. Acyl-CoA Oxidase, no gene assigned.
- trans-3-decenoyl-CoA -> trans-dec-2-enoyl-coa in the mitochondrion. Isomerization (C10:1), Mitochondrial, encoded by 100774222.
- (s)-3-hydroxydecanoyl-coa <-> h2o + trans-dec-2-enoyl-coa in the mitochondrion. 3-hydroxyacyl-CoA dehydratase (n-C10:0), encoded by 100754698 or 100754654.
- NADP+ + decanoyl-coa (n-c10:0coa) <-> H+ + NADPH + trans-dec-2-enoyl-coa in the mitochondrion. Trans-Dec-2-Enoyl Coenzyme A Reductase, encoded by 100757202 or 100767445.
- H+ + NADH + 2-trans-4-cis-decadienoyl-coa -> NAD+ + trans-3-decenoyl-CoA in the mitochondrion. 2, 4-Dienoyl Coenzyme A Reductase (NADPH), encoded by 100753128 or 100759323.
- o2 + 4-cis-decenoyl-coa (c10:1 fatty acyl-coa, derived from c18:2) -> hydrogen peroxide + 2-trans-4-cis-decadienoyl-coa in the mitochondrion. Acyl Coenzyme A Oxidase, encoded by 100689199.
- 2 H+ + FAD + cis,cis-3,6-dodecadienoyl coenzyme a -> FADH2 + (2-trans,6-cis)-dodeca-2,6-dienoyl-CoA in the mitochondrion. Dodecenoyl Coenzyme A Isomerase, encoded by 100768055 or 100774222 or 100763456.
- h2o + (2-trans,6-cis)-dodeca-2,6-dienoyl-CoA <-> (3s)-3-hydroxydodec-cis-6-enoyl-coa in the mitochondrion. 3-hydroxyacyl-CoA dehydratase (n-6,C12:2), encoded by 100757947.
- NAD+ + (3s)-3-hydroxydodec-cis-6-enoyl-coa -> H+ + NADH + 3-oxolaur-6-cis-enoyl-coa in the mitochondrion. 3-hydroxyacyl-CoA dehydrogenase (n-6,C12:1), encoded by 100757947 or 100761491.
- CoA + 3-oxolaur-6-cis-enoyl-coa -> acetyl-coa + trans4decenoyl coenzyme a in the mitochondrion. acetyl-CoA C-acyltransferase (n-6,C12:1), encoded by 100765829 or 100758239.
- FAD + trans4decenoyl coenzyme a -> FADH2 + cis2trans4decadienoyl coenzyme a in the mitochondrion. acyl-CoA dehydrogenase (n-6,C10:1), encoded by 100763159 or 100759026 or 100767527 or 100770943.
- H+ + NADH + cis2trans4decadienoyl coenzyme a -> NAD+ + trans-3-decenoyl-CoA in the mitochondrion. 3-hydroxyacyl-CoA dehydrogenase (n-6,C10:1), encoded by 100757947 or 100761491.
- CoA + 3-oxolaur-6-cis-enoyl-coa -> acetyl-coa + 4-cis-decenoyl-coa (c10:1 fatty acyl-coa, derived from c18:2) in the mitochondrion. acetyl-CoA C-acyltransferase (n-6,C12:1), encoded by 100765829 or 100758239.
- FAD + cis,cis-myristo-5,8-dienoyl coenzyme a -> FADH2 + trans-2-cis,cis-5,8-tetradecatrienoyl coenzyme a in the mitochondrion. acyl-CoA dehydrogenase (n-6,C14:2), encoded by 100763159 or 100759026.
- h2o + trans-2-cis,cis-5,8-tetradecatrienoyl coenzyme a <-> 3(s)-hydroxy-5z,8z-tetradecadienoyl coenzyme a in the mitochondrion. 3-hydroxyacyl-CoA dehydratase (n-6,C14:2), encoded by 100757947.
- NAD+ + 3(s)-hydroxy-5z,8z-tetradecadienoyl coenzyme a -> H+ + NADH + 3-oxo-cis,cis-5,8-tetradecadienoyl-coa in the mitochondrion. 3-hydroxyacyl-CoA dehydrogenase (n-6,C14:2), encoded by 100757947.
- CoA + 3-oxo-cis,cis-5,8-tetradecadienoyl-coa -> acetyl-coa + cis,cis-3,6-dodecadienoyl coenzyme a in the mitochondrion. acetyl-CoA C-acyltransferase (n-6,C14:2), encoded by 100765829 or 100758239.
- trans-2-cis,cis-5,8-tetradecatrienoyl coenzyme a <-> (3e,5z,8z)-tetradecatrienoyl coenzyme a in the mitochondrion. Dodecenoyl Coenzyme A Isomerase, encoded by 100774222 or 100763456 or 100754698.
- (3e,5z,8z)-tetradecatrienoyl coenzyme a <-> trans-2-cis,cis-4,8-tetradecatrienoyl coenzyme a in the mitochondrion. RE3000M, encoded by 100768055.
- H+ + NADPH + trans-2-cis,cis-4,8-tetradecatrienoyl coenzyme a <-> NADP+ + trans-3-cis-8-tetradecadienoyl coenzyme a in the mitochondrion. 2,4-Dienoyl Coenzyme A Reductase (NADPH), encoded by 100753128.
- trans-2-cis-8-tetradecadienoyl coenzyme a <-> trans-3-cis-8-tetradecadienoyl coenzyme a in the mitochondrion. Dodecenoyl Coenzyme A Isomerase, encoded by 100774222 or 100763456 or 100754698.
- o2 + cis,cis-myristo-5,8-dienoyl coenzyme a -> hydrogen peroxide + trans-2-cis,cis-5,8-tetradecatrienoyl coenzyme a in the mitochondrion. Acyl Coenzyme A Oxidase, encoded by 100689199.
- o2 + 4z,7z,10z-hexadecatrienoyl coenzyme a -> hydrogen peroxide + (2E,4Z,7Z,10Z)-hexadecatetraenoyl-CoA in the mitochondrion. Medium-Chain Acyl Coenzyme A Dehydrogenase, encoded by 100767527 or 100759026 or 100763159 or 100770943.
- 9 h2o + 9 CoA + 9 NAD+ + 5 FAD + c20:4-coa -> 10 acetyl-coa + 9 H+ + 9 NADH + 5 FADH2 in the mitochondrion. Beta Oxidation of Long Chain Fatty Acid, encoded by 100774097 or 100774097 or 100763159 or 100763159.
- h2o + CoA + NAD+ + FAD + c20:4-coa -> acetyl-coa + H+ + NADH + FADH2 + (3Z,6Z,9Z,12Z)-octadecatetraenoyl-CoA in the mitochondrion. Beta oxidation of long chain fatty acid, encoded by (100767527 or 100759026) and 100757947 and 100758239.
- o2 + c20:4-coa -> hydrogen peroxide + 2-trans-cis,cis,cis,cis-4,8,11,14-eicosapentaenoyl coenzyme a in the mitochondrion. Acyl Coenzyme A Oxidase, encoded by 100689199.
- H+ + NADPH + 2-trans-cis,cis,cis,cis-4,8,11,14-eicosapentaenoyl coenzyme a -> NADP+ + trans-3-cis-8,11,14-eicosatetraenoyl coenzyme a in the mitochondrion. 2, 4-Dienoyl Coenzyme A Reductase (NADPH), encoded by 100753128 or 100759323.
- trans-3-cis-8,11,14-eicosatetraenoyl coenzyme a -> (2E,8Z,11Z,14Z)-icosatetraenoyl-CoA(4-) in the mitochondrion. Dodecenoyl Coenzyme A Isomerase, encoded by 100768055 or 100774222 or 100763456.
- h2o + (2E,8Z,11Z,14Z)-icosatetraenoyl-CoA(4-) <-> 3(s)-hydroxy-dihomo-gama-linolenoyl coenzyme a in the mitochondrion. 3-hydroxyacyl-CoA dehydratase (n-6,C20:3), encoded by 100757947.
- NAD+ + 3(s)-hydroxy-dihomo-gama-linolenoyl coenzyme a -> H+ + NADH + 3-oxo-dihomo-gama-linolenoyl-coa in the mitochondrion. 3-hydroxyacyl-CoA dehydrogenase (n-6,C20:3), encoded by 100757947.
- CoA + 3-oxo-dihomo-gama-linolenoyl-coa -> acetyl-coa + gamma-linolenoyl-coa in the mitochondrion. acetyl-CoA C-acyltransferase (n-6,C20:3), encoded by 100765829 or 100758239.
- FAD + gamma-linolenoyl-coa -> FADH2 + (2Z,6Z,9Z,12Z)-octadecatetraenoyl-CoA in the mitochondrion. acyl-CoA dehydrogenase (n-6,C18:3), encoded by 100759026 or 100767527 or 100770943.
- h2o + gamma-linolenoyl-coa -> CoA + H+ + gamma-linolenate in the mitochondrion. mitochondrial acyl-CoA thioesterase (C18:31), encoded by 100755154 or 100752371 or 100758652 or 100769809 or 100769525.
- h2o + CoA + NAD+ + FAD + gamma-linolenoyl-coa -> acetyl-coa + H+ + NADH + FADH2 + 4z,7z,10z-hexadecatrienoyl coenzyme a in the mitochondrion. Beta oxidation of long chain fatty acid, encoded by (100759026 or 100767527) and 100757947 and 100758239.
- 5 h2o + 5 CoA + 5 NAD+ + 2 o2 + gamma-linolenoyl-coa -> 5 acetyl-coa + 5 H+ + 5 NADH + 2 hydrogen peroxide + octanoyl-coa (n-c8:0coa) in the mitochondrion. Beta Oxidation of Fatty Acid, encoded by 100763159 or 100774097.
- h2o + CoA + NAD+ + FAD + gamma-linolenoyl-coa -> acetyl-coa + H+ + NADH + FADH2 + 4,7,10-hexadecatrienoyl coenzyme a in the mitochondrion. Fatty Acid Beta Oxidation (C18:3->C16:3), Mitochondrial, encoded by (100759026 or 100767527) and 100757947 and 100758239.
- FAD + gamma-linolenoyl-coa -> FADH2 + 2e,6z,9z,12z-octadecatetraenoyl coenzyme a in the mitochondrion. Medium-Chain Acyl Coenzyme A Dehydrogenase, encoded by 100767527 or 100759026 or 100763159 or 100770943.
- h2o + 2e,6z,9z,12z-octadecatetraenoyl coenzyme a -> (S)-3-hydroxy-(6Z,9Z,12Z,15Z)-ocatadecatetraenoyl-CoA in the mitochondrion. Enoyl Coenzyme A Hydratase, encoded by 100757947 or 100754654.
- 2-trans-cis,cis,cis,cis-4,8,11,14-eicosapentaenoyl coenzyme a <-> trans-3-cis-5,8,11,14-eicosapentaenoyl coenzyme a in the mitochondrion. Dodecenoyl Coenzyme A Isomerase, encoded by 100774222 or 100763456 or 100754698 or 100754654.
- 2e,7z,10z,13z,16z-docosapentaenoyl-coa <-> (3Z,7Z,10Z,13Z,16Z)-docosapentaenoyl-CoA in the mitochondrion. Dodecenoyl-CoA isomerase (n-3,C22:5), encoded by 100763456 or 100774222.

Subsystem: FATTY ACID METABOLISM